One subsystem of yl2_transposed_filled_constrained (YahyaFarooqi/AntiGEM), a genome-scale metabolic model of Bacillus subtilis subsp. subtilis str. 168: 7 reactions and 6 genes.
The model file names no subsystems; reactions are grouped by the subsystem or pathway that their identifiers have in BiGG, VMH, KEGG or MetaCyc, so a group may be only a fragment of its pathway.

- S-Adenosyl-L-methionine + Cytosine ⇌ 5-Methylcytosine + S-Adenosyl-L-homocysteine + H+ in the cytosol. Cytosine 5 methyltransferase (EC 2.1.1.37), encoded by mtbP.
- L-Homoserine + Succinyl-CoA ⇌ CoA + O-Succinyl-L-homoserine in the cytosol. Homoserine O-succinyltransferase (EC 2.3.1.46), encoded by metAA.
- Hydrogen sulfide + O-Succinyl-L-homoserine → L-Homocysteine + Succinate in the cytosol. O succinylhomoserine lyase  H2S (EC 2.5.1.48, 2.5.1.-), encoded by metI.
- L-Homocysteine + L-Serine → L-Cystathionine + H2O in the cytosol. Cystathionine beta synthase (EC 4.2.1.22), encoded by mccA.
- L-Cystathionine + H2O → 2-Oxobutanoate + L-Cysteine + Ammonium in the cytosol. Cystathionine g lyase (EC 4.4.1.1), encoded by mccB.
- 5-Methyltetrahydrofolate + L-Homocysteine → H+ + L-Methionine + 5,6,7,8-Tetrahydrofolate in the cytosol. Methionine synthase (EC 2.1.1.13), encoded by metE.
- H2O + O-Succinyl-L-homoserine → 2-Oxobutanoate + H+ + Ammonium + Succinate in the cytosol. O succinylhomoserine lyase  elimination   reversible (EC 4.2.99.9, 2.5.1.48), encoded by metI.

Subsystem: Methionine Metabolism